Path2Models BMID000000140438: Bisphenol degradation
Organism: Paenibacillus polymyxa (strain SC2)
1 reaction and 1 gene.
The model assigns no subsystems; reactions are grouped by the KEGG pathway of their KEGG reaction, so a group may be only a fragment of its pathway. Arrows are two-way because the pipeline did not curate directions.

1. R06891 (MNXR16972_i), EC 1.1.1.-
   H(+) + NADH(2-) + 4'-hydroxyacetophenone <=> 4-(1-hydroxyethyl)phenol + NAD(+)  (intracellular)
   Genes: PPSC2_c4057
   KEGG R06891